KBase model GCF_000341345.1: genome-scale metabolic model of Corynebacterium halotolerans YIM 70093 = DSM 44683

The model has 1081 reactions, 1055 metabolites and 670 genes. Metabolites by compartment: cytosol 967, extracellular space 88.
The model file names no subsystems; reactions are grouped by the subsystem or pathway that their identifiers have in BiGG, VMH, KEGG or MetaCyc, so a group may be only a fragment of its pathway.

Subsystems (reactions, genes):
- Reactions with no subsystem: 192, 171
- Exchange and demand reactions: 90, 0
- Glycerophospholipid metabolism: 72, 9
- Transport: 58, 48
- Purine metabolism: 49, 42
- Pyrimidine metabolism: 31, 29
- Transport, Inner Membrane: 27, 24
- Porphyrin and chlorophyll metabolism: 22, 14
- Fatty acid biosynthesis: 21, 14
- Glycine, serine and threonine metabolism: 20, 28
- Arginine and proline metabolism: 20, 18
- Phenylalanine, tyrosine and tryptophan biosynthesis: 19, 21
- Cysteine and methionine metabolism: 18, 14
- Glycolysis / Gluconeogenesis: 18, 28
- Lipopolysaccharide biosynthesis: 18, 2
- Ubiquinone and other terpenoid-quinone biosynthesis: 17, 9
- Folate biosynthesis: 13, 8
- Terpenoid backbone biosynthesis: 13, 9
- Alanine, aspartate and glutamate metabolism: 13, 15
- Histidine metabolism: 12, 21
- Pentose phosphate pathway: 12, 13
- Citrate cycle (TCA cycle): 11, 8
- Pantothenate and CoA biosynthesis: 11, 9
- Fatty acid elongation: 11, 6
- Valine, leucine and isoleucine degradation: 11, 7
- Oxidative Phosphorylation: 10, 17
- Nicotinate and nicotinamide metabolism: 10, 9
- Valine, leucine and isoleucine biosynthesis: 10, 10
- Amino sugar and nucleotide sugar metabolism: 10, 10
- Lipopolysaccharide Biosynthesis / Recycling: 10, 0
- Benzoate degradation: 9, 10
- Riboflavin metabolism: 9, 5
- Lysine biosynthesis: 9, 7
- One carbon pool by folate: 8, 6
- Peptidoglycan biosynthesis: 7, 5
- Pyruvate metabolism: 7, 7
- Vitamin B6 metabolism: 7, 9
- Propanoate metabolism: 7, 8
- Pentose and glucuronate interconversions: 6, 8
- Thiamine metabolism: 6, 5
- Starch and sucrose metabolism: 6, 5
- Cofactor and Prosthetic Group Biosynthesis: 5, 6
- Streptomycin biosynthesis: 5, 5
- beta-Alanine metabolism: 5, 11
- Inorganic Ion Transport and Metabolism: 5, 13
- Nitrogen metabolism: 5, 4
- Glyoxylate and dicarboxylate metabolism: 5, 15
- Methane metabolism: 4, 4
- Tyrosine metabolism: 4, 5
- Transport, extracellular: 4, 3
- Fructose and mannose metabolism: 4, 4
- Galactose metabolism: 4, 7
- Carotenoid biosynthesis: 3, 1
- Phenylalanine metabolism: 3, 4
- Inositol phosphate metabolism: 3, 2
- Citric Acid Cycle: 3, 3
- D-Glutamine and D-glutamate metabolism: 3, 3
- Naphthalene degradation: 3, 2
- Glycerolipid metabolism: 3, 12
- Cysteine Metabolism: 2, 3
- Taurine and hypotaurine metabolism: 2, 2
- Transport, Vacuolar: 2, 2
- Fatty Acid Degradation: 2, 6
- catechol degradation to beta-ketoadipate: 2, 2
- Carbon fixation in photosynthetic organisms: 2, 2
- Aminobenzoate degradation: 2, 2
- Sulfur metabolism: 2, 1
- superpathway of chorismate metabolism: 2, 1
- Lysine degradation: 2, 2
- Lipid A-core biosynthesis (E. coli K-12): 2, 1
- Glutathione metabolism: 2, 6
- adenosylcobalamin biosynthesis II (aerobic): 2, 2
- D-Alanine metabolism: 2, 1
- aerobic respiration I (cytochrome c): 2, 3
- Synthesis and degradation of ketone bodies: 2, 5
- long-chain fatty acid activation: 2, 3
- Fatty acid synthesis: 2, 0
- (aminomethyl)phosphonate degradation: 1, 1
- Polycyclic aromatic hydrocarbon degradation: 1, 2
- Purine and Pyrimidine Biosynthesis: 1, 1
- Cyanoamino acid metabolism: 1, 1
- Vitamin B12 metabolism: 1, 1
- Butirosin and neomycin biosynthesis: 1, 1
- Teichoic acid biosynthesis: 1, 1
- Peptidoglycan Metabolism: 1, 2
- Lipoic acid metabolism: 1, 1
- superoxide radicals degradation: 1, 2
- TCA cycle VII (acetate-producers): 1, 1
- Dioxin degradation: 1, 2
- Alanine and Aspartate Metabolism: 1, 1
- heterolactic fermentation: 1, 1
- ATP biosynthesis: 1, 5
- Butanoate metabolism: 1, 4
- ophiobolin F biosynthesis: 1, 1
- enterobacterial common antigen biosynthesis: 1, 1
- Quinone Biosynthesis: 1, 1
- Selenocompound metabolism: 1, 1
- pyruvate to cytochrome bo oxidase electron transfer: 1, 1
- Methionine and cysteine metabolism: 1, 1
- Carbon fixation pathways in prokaryotes: 1, 2
- superpathway of cytosolic glycolysis (plants), pyruvate dehydrogenase and TCA cycle: 1, 1
- Styrene degradation: 1, 1
- trehalose biosynthesis I: 1, 1
- Nucleotide Metabolism: 1, 1
- arsenic detoxification (mammals): 1, 1
- superpathway of histidine, purine, and pyrimidine biosynthesis: 1, 1
- Transport, Outer Membrane Porin: 1, 1
- Tryptophan metabolism: 1, 1
- Respiration: 1, 2
- sedoheptulose bisphosphate bypass: 1, 1
- pyruvate fermentation to ethanol II: 1, 1
- superpathway of purine nucleotides de novo biosynthesis II: 1, 1
- pentose phosphate pathway (oxidative branch) I: 1, 2
- Fatty acid activation: 1, 3
- Alternate Carbon Metabolism: 1, 1
- L-leucine degradation I: 1, 0
- Lipids: 1, 0
- Valine, leucine, and isoleucine metabolism: 1, 0
- L-lysine biosynthesis I: 1, 0
- L-isoleucine degradation I: 1, 0
- superpathway of (Kdo)2-lipid A biosynthesis: 1, 0

Biomass reaction GramNegativeBiomass auto biomass: 35.5403 H2O + 40.1102 ATP + 0.00309647 NAD + 0.00309647 NADP + 0.00309647 CoA + 0.00309647 FAD + 0.00309647 Pyridoxal phosphate + 0.00309647 S-Adenosyl-L-methionine + 0.219088 L-Glutamate + 0.00309647 Heme + 0.00309647 Mn2+ + 0.50987 Glycine + 0.00309647 Zn2+ + 0.427934 L-Alanine + 0.135407 GTP + 0.285438 L-Lysine + 0.200831 L-Aspartate + 0.00309647 GSH + 0.00309647 Sulfate + 0.246697 L-Arginine + 0.0841036 CTP + 0.219088 L-Glutamine + 0.179456 L-Serine + 0.00309647 TPP + 0.00309647 Cu2+ + 0.127801 L-Methionine + 0.0908319 UTP + 0.00309647 Ca2+ + 0.0472019 L-Tryptophan + 0.154519 L-Phenylalanine + 0.120677 L-Tyrosine + 0.0761465 L-Cysteine + 0.00309647 Tetrahydrofolate + 0.00309647 Cl- + 0.375389 L-Leucine + 0.0101552 dATP + 0.00309647 Putrescine + 0.0792636 L-Histidine + 0.184355 L-Proline + 0.200831 L-Asparagine + 0.00309647 Co2+ + 0.352233 L-Valine + 0.211073 L-Threonine + 0.00309647 Calomide + 0.00309647 10-Formyltetrahydrofolate + 0.00309647 K+ + 0.00309647 Riboflavin + 0.0218801 dGTP + 0.00309647 Mg + 0.00309647 Spermidine + 0.241799 L-Isoleucine + 0.00309647 5-Methyltetrahydrofolate + 0.0218801 dCTP + 0.0101552 TTP + 0.00309647 Siroheme + 0.0250106 Bactoprenyl diphosphate + 0.00309647 Fe2+ + 0.00309647 fe3 + 0.00309647 ACP + 0.00309647 2-Demethylmenaquinone 8 + 0.0250106 core oligosaccharide lipid A + 0.00309647 Menaquinone 8 + 0.010648 phosphatidylethanolamine dioctadecanoyl + 0.010648 Phosphatidylglycerol dioctadecanoyl + 0.00309647 Ubiquinone-8 + 0.0250106 Peptidoglycan polymer (n subunits) + 0.010648 Diisoheptadecanoylphosphatidylethanolamine + 0.010648 Dianteisoheptadecanoylphosphatidylethanolamine + 0.010648 Diisoheptadecanoylphosphatidylglycerol + 0.010648 Dianteisoheptadecanoylphosphatidylglycerol + 0.010648 Stearoylcardiolipin (B. subtilis) + 0.010648 Isoheptadecanoylcardiolipin (B. subtilis) + 0.010648 Anteisoheptadecanoylcardiolipin (B. subtilis) + Protein biosynthesis + DNA replication + RNA transcription => 40 ADP + 39.9969 Phosphate + 0.484589 PPi + 40 H+ + 0.00309647 Dimethylbenzimidazole + 0.00309647 Cobinamide + Biomass + 0.00309647 apo-ACP + 0.0250106 Peptidoglycan polymer (n-1 subunits)